One subsystem of AGORA2 Streptococcus agalactiae CCUG 91, a genome-scale metabolic model of Streptococcus agalactiae CCUG 91, version 2.01: 5 reactions and 10 genes.

1. Aminobutyraldehyde Dehydrogenase, EC 1.2.1.-, 1.2.1.19, 1.2.1.3
   4-Aminobutanal + Water + Nicotinamide adenine dinucleotide → 4-Aminobutanoate + 2 proton + Nicotinamide adenine dinucleotide - reduced  (cytosol)
   Genes: WP_000542446.1 or SAG0049_RS115105
   Rhea 19108; KEGG R02549; MetaNetX MNXR95191

2. beta-Alanyl-CoA cmmonia-lyase
   beta-Alanyl-CoA ⇌ proton + Ammonium + acryloyl-CoA(4-)  (cytosol)
   Genes: SAG0049_RS111625 or WP_000164582.1

3. beta-Alanyl-N(pai)-methyl-L-histidine hydrolase
   Anserine + Water ⇌ 3-Methylhistidine + beta-alanine  (cytosol)
   Genes: SAG0049_RS119875

4. N-(D-1-carboxyethyl)-beta-alanine:NAD+ oxidoreductase(beta-alanine-forming)
   beta-Alanopine + Water + Nicotinamide adenine dinucleotide ⇌ beta-alanine + proton + Nicotinamide adenine dinucleotide - reduced + Pyruvate  (cytosol)
   Genes: SAG0049_RS118120 or QOR44_RS06445 or WP_000358398.1

5. N-Acetyl-beta-alanine amidohydrolase
   Water + N-Acetyl-beta-alanine ⇌ Acetate + beta-alanine  (cytosol)
   Genes: nagA or SAG0049_RS116615

Subsystem: Beta-alanine metabolism